# Cardiolipin Biosynthesis CL(13:0/14:0/24:0/25:0) (SMP0225666)

Organism: Homo sapiens
Category: Metabolite Pathway / Metabolic

## Summary
Cardiolipin (CL) is an important component of the inner mitochondrial membrane where it constitutes about 20% of the total lipid composition. It is essential for the optimal function of numerous enzymes that are involved in mitochondrial energy metabolism (Wikipedia). Cardiolipin biosynthesis occurs mainly in the mitochondria, but there also exists an alternative synthesis route for CDP-diacylglycerol that takes place in the endoplasmic reticulum. This second route may supplement this pathway. All membrane-localized enzymes are coloured dark green in the image. First, dihydroxyacetone phosphate (or glycerone phosphate) from glycolysis is used by the cytosolic enzyme glycerol-3-phosphate dehydrogenase [NAD(+)] to synthesize sn-glycerol 3-phosphate. Second, the mitochondrial outer membrane enzyme glycerol-3-phosphate acyltransferase esterifies an acyl-group to the sn-1 position of sn-glycerol 3-phosphate to form 1-acyl-sn-glycerol 3-phosphate (lysophosphatidic acid or LPA). Third, the enzyme 1-acyl-sn-glycerol-3-phosphate acyltransferase converts LPA into phosphatidic acid (PA or 1,2-diacyl-sn-glycerol 3-phosphate) by esterifying an acyl-group to the sn-2 position of the glycerol backbone. PA is then transferred to the inner mitochondrial membrane to continue cardiolipin synthesis. Fourth, magnesium-dependent phosphatidate cytidylyltransferase catalyzes the conversion of PA into CDP-diacylglycerol. Fifth, CDP-diacylglycerol--glycerol-3-phosphate 3-phosphatidyltransferase synthesizes phosphatidylglycerophosphate (PGP). Sixth, phosphatidylglycerophosphatase and protein-tyrosine phosphatase dephosphorylates PGP to form phosphatidylglycerol (PG). Last, cardiolipin synthase catalyzes the synthesis of cardiolipin by transferring a phosphatidyl group from a second CDP-diacylglycerol to PG. It requires a divalent metal cation cofactor.

## References
PMID 16678169, PMID 21173190, PMID 22409430, PMID 16460752, PMID 24549054, PMID 7772607, PMID 14702039, PMID 17974005